target_model_Cluster02_nrps_t1pks (kaist-sbml/gem): Pentose phosphate pathway
Organism: an organism or community that the file does not name
4 reactions and 3 genes.

reaction | equation | compartment | EC | gene rule | PMID
R02750: Deoxyribokinase | 2-Deoxy-D-ribose 5-phosphate + H+ + ADP ⇌ ATP + Deoxyribose | cytoplasm | - | XNR_RS24005 | -
R01641: sedoheptulose-7-phosphate:D-glyceraldehyde-3-phosphate glycolaldehyde transferase | Sedoheptulose 7-phosphate + D-glyceraldehyde 3-phosphate ⇌ D-ribose 5-phosphate + D-Xylulose 5-phosphate | cytoplasm | - | XNR_RS01205 or XNR_RS01200 | -
R01051: ATP:D-ribose 5-phosphotransferase | H+ + D-ribose 5-phosphate + ADP ⇌ D-Ribose + ATP | cytoplasm | - | XNR_RS24005 | -
R01830: beta-D-Fructose 6-phosphate:D-glyceraldehyde-3-phosphate glycolaldehyde transferase | D-Xylulose 5-phosphate + D-Erythrose 4-phosphate ⇌ beta-D-fructofuranose 6-phosphate(2-) + D-glyceraldehyde 3-phosphate | cytoplasm | - | XNR_RS01205 or XNR_RS01200 | -

Genes: XNR_RS01205, XNR_RS01200, XNR_RS24005